Fatty acid biosynthesis in Lacticaseibacillus paracasei
Subsystem of Lactobacillus paracasei strain CAUH35 (Tjmoutinho/Lactobacillus), a genome-scale metabolic model of Lacticaseibacillus paracasei. It holds 12 reactions and 5 genes.
The model file names no subsystems; reactions are grouped by the subsystem or pathway that their identifiers have in BiGG, VMH, KEGG or MetaCyc, so a group may be only a fragment of its pathway.

1. [Acyl-carrier-protein] acetyltransferase (rxn05458_c)
   CoA + H+ + hexadecanoyl-acp <-> Palmitoyl-CoA + ACP  (cytosol)
   Genes: 1597_._19_._peg_._2110

2. Malonyl-CoA:[acyl-carrier-protein] S-malonyltransferase (rxn05465_c), EC 2.3.1.39, 2.3.1.85, 2.3.1.86
   H+ + Malonyl-CoA + ACP <-> CoA + Malonyl-acyl-carrierprotein-  (cytosol)
   Genes: 1597_._19_._peg_._2110

3. butyryl-[acyl-carrier protein]:malonyl-[acyl-carrier-protein] C-acyltransferase (decarboxylating) (rxn05346_c), EC 2.3.1.179, 2.3.1.180, 2.3.1.41
   Butyryl-ACP + Malonyl-acyl-carrierprotein- -> CO2 + 3-Oxohexanoyl-[acp] + ACP  (cytosol)
   Genes: 1597_._19_._peg_._2108 and 1597_._19_._peg_._2113

4. acetyl-CoA:[acyl-carrier-protein] S-acetyltransferase (rxn05349_c), EC 2.3.1.179, 2.3.1.180, 2.3.1.38
   Acetyl-CoA + ACP <-> CoA + Acetyl-ACP  (cytosol)
   Genes: 1597_._19_._peg_._2108 and 1597_._19_._peg_._2113

5. Acyl-[acyl-carrier-protein]:malonyl-[acyl-carrier-protein] C-acyltransferase (decarboxylating) (rxn05347_c), EC 2.3.1.179, 2.3.1.180, 2.3.1.41
   Malonyl-acyl-carrierprotein- + Acetyl-ACP -> CO2 + Acetoacetyl-ACP + ACP  (cytosol)
   Genes: 1597_._19_._peg_._2108 and 1597_._19_._peg_._2113

6. hexanoyl-[acyl-carrier protein]:malonyl-[acyl-carrier-protein] C-acyltransferase (decarboxylating) (rxn05350_c), EC 2.3.1.179, 2.3.1.180, 2.3.1.41
   H+ + Hexanoyl-ACP + Malonyl-acyl-carrierprotein- -> CO2 + 3-oxooctanoyl-acp + ACP  (cytosol)
   Genes: 1597_._19_._peg_._2108 and 1597_._19_._peg_._2113

7. Decanoyl-[acyl-carrier protein]:malonyl-[acyl-carrier-protein] C-acyltransferase (decarboxylating) (rxn05348_c), EC 2.3.1.179, 2.3.1.180, 2.3.1.41
   Decanoyl-ACP + Malonyl-acyl-carrierprotein- -> CO2 + 3-oxododecanoyl-acp + ACP  (cytosol)
   Genes: 1597_._19_._peg_._2108 and 1597_._19_._peg_._2113

8. dodecanoyl-[acyl-carrier-protein]:malonyl-[acyl-carrier-protein] C-acyltransferase (decarboxylating) (rxn05345_c), EC 2.3.1.179, 2.3.1.180, 2.3.1.41
   Dodecanoyl-ACP + Malonyl-acyl-carrierprotein- -> CO2 + 3-oxotetradecanoyl-acp + ACP  (cytosol)
   Genes: 1597_._19_._peg_._2108 and 1597_._19_._peg_._2113

9. Tetradecanoyl-[acyl-carrier protein]:malonyl-[acyl-carrier-protein] C-acyltransferase (decarboxylating) (rxn05344_c), EC 2.3.1.179, 2.3.1.180, 2.3.1.41
   Myristoyl-ACP + Malonyl-acyl-carrierprotein- -> CO2 + 3-oxohexadecanoyl-acp + ACP  (cytosol)
   Genes: 1597_._19_._peg_._2108 and 1597_._19_._peg_._2113

10. Octanoyl-[acyl-carrier protein]:malonyl-[acyl-carrier-protein] C-acyltransferase (decarboxylating) (rxn05343_c), EC 2.3.1.179, 2.3.1.180, 2.3.1.41
   Octanoyl-ACP + Malonyl-acyl-carrierprotein- -> CO2 + 3-oxodecanoyl-acp + ACP  (cytosol)
   Genes: 1597_._19_._peg_._2108 and 1597_._19_._peg_._2113

11. Palmitate:CoA ligase (AMP-forming) (rxn00947_c), EC 6.2.1.3
   ATP + CoA + Palmitate -> PPi + AMP + H+ + Palmitoyl-CoA  (cytosol)
   Genes: 1597_._19_._peg_._2512

12. Acetyl-CoA:carbon-dioxide ligase (ADP-forming) (rxn00533_c), EC 6.4.1.2
   ATP + Acetyl-CoA + H2CO3 <-> ADP + Phosphate + H+ + Malonyl-CoA  (cytosol)
   Genes: 1597_._19_._peg_._1906

Genes: 1597_._19_._peg_._2108, 1597_._19_._peg_._2113, 1597_._19_._peg_._2110, 1597_._19_._peg_._2512, 1597_._19_._peg_._1906